AGORA2 Lactobacillus iners LactinV 09V1 c: Fatty acid synthesis
Organism: Lactobacillus iners LactinV 09V1 c
49 reactions.
Reactions are grouped by the subsystem they have in other AGORA2 strains.

reaction | equation | compartment | EC | gene rule | PMID
10-methyl-3-hydroxy-dodecanoyl-ACP hydro-lyase | 10-methyl-3-hydroxy-dodecanoyl-ACP -> 10-methyl-trans-dodec-2-enoyl-ACP + H2O | cytoplasm | 4.2.1.59 | - | -
10mtddec2eACP[c][e]:nad[c]P+ oxidoreductase (A-specific) | 10-methyl-trans-dodec-2-enoyl-ACP + H+ + NADPH -> 10-methyl-dodecanoyl-ACP + NADP+ | cytoplasm | 1.3.1.10 | - | -
10-methyl-dodecanoyl-ACPmalonyl-[acyl-carrier-protein] C-acyltransferase (decarboxylating) | 10-methyl-dodecanoyl-ACP + H+ + Malonyl-[acyl-carrier protein] -> 12-methyl-3-oxo-tetra-decanoyl-ACP + acyl carrier protein + CO2 | cytoplasm | 2.3.1.41 | - | -
12-methyl-3-oxo-tetra-decanoyl-ACPNADP+ oxidoreductase | 12-methyl-3-oxo-tetra-decanoyl-ACP + H+ + NADPH <-> 12-methyl-3-hydroxy-tetra-decanoyl-ACP + NADP+ | cytoplasm | 1.1.1.100 | - | -
12-methyl-3-hydroxy-tetra-decanoyl-ACP hydro-lyase | 12-methyl-3-hydroxy-tetra-decanoyl-ACP -> 12-methyl-trans-tetra-dec-2-enoyl-ACP + H2O | cytoplasm | 4.2.1.59 | - | -
12-methyl-trans-tetra-dec-2-enoyl-ACPNAD+ oxidoreductase (A-specific) | 12-methyl-trans-tetra-dec-2-enoyl-ACP + H+ + NADH -> 12-methyl-tetra-decanoyl-ACP + NAD+ | cytoplasm | 1.3.1.9 | - | -
12-methyl-tetra-decanoyl-ACPmalonyl-[acyl-carrier-protein] C-acyltransferase (decarboxylating) | 12-methyl-tetra-decanoyl-ACP + H+ + Malonyl-[acyl-carrier protein] -> 14-methyl-3-oxo-hexa-decanoyl-ACP + acyl carrier protein + CO2 | cytoplasm | 2.3.1.41 | - | -
14-methyl-3-oxo-hexa-decanoyl-ACPNADP+ oxidoreductase | 14-methyl-3-oxo-hexa-decanoyl-ACP + H+ + NADPH <-> 14-methyl-3-hydroxy-hexa-decanoyl-ACP + NADP+ | cytoplasm | 1.1.1.100 | - | -
14-methyl-3-hydroxy-hexa-decanoyl-ACP hydro-lyase | 14-methyl-3-hydroxy-hexa-decanoyl-ACP -> 14-methyl-trans-hexa-dec-2-enoyl-ACP + H2O | cytoplasm | 4.2.1.59 | - | -
14mtpalm2eACP[c][e]:nad[c]P+ oxidoreductase (A-specific) | 14-methyl-trans-hexa-dec-2-enoyl-ACP + H+ + NADPH -> 14-methyl-hexa-decanoyl-ACP + NADP+ | cytoplasm | 1.3.1.10 | - | -
Fatty acid biosynthesis (n-C18:0), reversed | 7 acyl carrier protein + 7 CO2 + 8 H2O + 16 NADP+ + Octadecanoyl-ACP (n-C18:0ACP) -> Acetoacetyl-ACP + 23 H+ + 7 Malonyl-[acyl-carrier protein] + 16 NADPH | cytoplasm | - | - | -
11-methyl-dodecanoyl-ACPmalonyl-[acyl-carrier-protein] C-acyltransferase (decarboxylating) | 11-methyl-dodecanoyl-ACP + H+ + Malonyl-[acyl-carrier protein] -> 13-methyl-3-oxo-tetra-decanoyl-ACP + acyl carrier protein + CO2 | cytoplasm | 2.3.1.41 | - | -
13-methyl-3-oxo-tetra-decanoyl-ACPNADP+ oxidoreductase | 13-methyl-3-oxo-tetra-decanoyl-ACP + H+ + NADPH <-> 13-methyl-3-hydroxy-tetra-decanoyl-ACP + NADP+ | cytoplasm | 1.1.1.100 | - | -
13-methyl-3-hydroxy-tetra-decanoyl-ACP hydro-lyase | 13-methyl-3-hydroxy-tetra-decanoyl-ACP -> 13-methyl-trans-tetra-dec-2-enoyl-ACP + H2O | cytoplasm | 4.2.1.59 | - | -
13-methyl-trans-tetra-dec-2-enoyl-ACPNAD+ oxidoreductase (A-specific) | 13-methyl-trans-tetra-dec-2-enoyl-ACP + H+ + NADH -> 13-methyl-tetra-decanoyl-ACP + NAD+ | cytoplasm | 1.3.1.9 | - | -
13-methyl-tetra-decanoyl-ACPmalonyl-[acyl-carrier-protein] C-acyltransferase (decarboxylating) | 13-methyl-tetra-decanoyl-ACP + H+ + Malonyl-[acyl-carrier protein] -> 15-methyl-3-oxo-hexa-decanoyl-ACP + acyl carrier protein + CO2 | cytoplasm | 2.3.1.41 | - | -
15-methyl-3-oxo-hexa-decanoyl-ACPNADP+ oxidoreductase | 15-methyl-3-oxo-hexa-decanoyl-ACP + H+ + NADPH <-> 15-methyl-3-hydroxy-hexa-decanoyl-ACP + NADP+ | cytoplasm | 1.1.1.100 | - | -
15-methyl-3-hydroxy-hexa-decanoyl-ACP hydro-lyase | 15-methyl-3-hydroxy-hexa-decanoyl-ACP -> 15-methyl-trans-hexa-dec-2-enoyl-ACP + H2O | cytoplasm | 4.2.1.59 | - | -
15mtpalm2eACP[c][e]:nad[c]P+ oxidoreductase (A-specific) | 15-methyl-trans-hexa-dec-2-enoyl-ACP + H+ + NADPH -> 15-methyl-hexa-decanoyl-ACP + NADP+ | cytoplasm | 1.3.1.10 | - | -
3-methylbutanoyl-ACPmalonyl-[acyl-carrier-protein] C-acyltransferase (decarboxylating) | 3-methylbutanoyl-ACP,isovaleryl-ACP + H+ + Malonyl-[acyl-carrier protein] -> 5-methyl-3-oxo-hexanoyl-ACP + acyl carrier protein + CO2 | cytoplasm | 2.3.1.41 | - | -
5-methyl-3-oxo-hexanoyl-ACPNADP+ oxidoreductase | 5-methyl-3-oxo-hexanoyl-ACP + H+ + NADPH <-> 5-methyl-3-hydroxy-hexanoyl-ACP + NADP+ | cytoplasm | 1.1.1.100 | - | -
5-methyl-3-hydroxy-hexanoyl-ACP hydro-lyase | 5-methyl-3-hydroxy-hexanoyl-ACP -> 5-methyl-trans-hex-2-enoyl-ACP + H2O | cytoplasm | 4.2.1.59 | - | -
5mthex2eACP[c][e]:nad[c]P+ oxidoreductase (A-specific) | 5-methyl-trans-hex-2-enoyl-ACP + H+ + NADPH -> 5-methyl-hexanoyl-ACP + NADP+ | cytoplasm | 1.3.1.10 | - | -
5-methyl-hexanoyl-ACPmalonyl-[acyl-carrier-protein] C-acyltransferase (decarboxylating) | 5-methyl-hexanoyl-ACP + H+ + Malonyl-[acyl-carrier protein] -> 7-methyl-3-oxo-octanoyl-ACP + acyl carrier protein + CO2 | cytoplasm | 2.3.1.41 | - | -
7-methyl-3-oxo-octanoyl-ACPNADP+ oxidoreductase | 7-methyl-3-oxo-octanoyl-ACP + H+ + NADPH <-> 7-methyl-3-hydroxy-octanoyl-ACP + NADP+ | cytoplasm | 1.1.1.100 | - | -
7-methyl-3-hydroxy-octanoyl-ACP hydro-lyase | 7-methyl-3-hydroxy-octanoyl-ACP -> 7-methyl-trans-oct-2-enoyl-ACP + H2O | cytoplasm | 4.2.1.59 | - | -
7mtoct2eACP[c][e]:nad[c]P+ oxidoreductase (A-specific) | 7-methyl-trans-oct-2-enoyl-ACP + H+ + NADPH -> 7-methyl-octanoyl-ACP + NADP+ | cytoplasm | 1.3.1.10 | - | -
7-methyl-octanoyl-ACPmalonyl-[acyl-carrier-protein] C-acyltransferase (decarboxylating) | 7-methyl-octanoyl-ACP + H+ + Malonyl-[acyl-carrier protein] -> 9-methyl-3-oxo-decanoyl-ACP + acyl carrier protein + CO2 | cytoplasm | 2.3.1.41 | - | -
9-methyl-3-oxo-decanoyl-ACPNADP+ oxidoreductase | 9-methyl-3-oxo-decanoyl-ACP + H+ + NADPH <-> 9-methyl-3-hydroxy-decanoyl-ACP + NADP+ | cytoplasm | 1.1.1.100 | - | -
9-methyl-3-hydroxy-decanoyl-ACP hydro-lyase | 9-methyl-3-hydroxy-decanoyl-ACP -> 9-methyl-trans-dec-2-enoyl-ACP + H2O | cytoplasm | 4.2.1.59 | - | -
9-methyl-trans-dec-2-enoyl-ACPNAD+ oxidoreductase (A-specific) | 9-methyl-trans-dec-2-enoyl-ACP + H+ + NADH -> 9-methyl-decanoyl-ACP + NAD+ | cytoplasm | 1.3.1.9 | - | -
9-methyl-decanoyl-ACPmalonyl-[acyl-carrier-protein] C-acyltransferase (decarboxylating) | 9-methyl-decanoyl-ACP + H+ + Malonyl-[acyl-carrier protein] -> 11-methyl-3-oxo-dodecanoyl-ACP + acyl carrier protein + CO2 | cytoplasm | 2.3.1.41 | - | -
11-methyl-3-oxo-dodecanoyl-ACPNADP+ oxidoreductase | 11-methyl-3-oxo-dodecanoyl-ACP + H+ + NADPH <-> 11-methyl-3-hydroxy-dodecanoyl-ACP + NADP+ | cytoplasm | 1.1.1.100 | - | -
11-methyl-3-hydroxy-dodecanoyl-ACP hydro-lyase | 11-methyl-3-hydroxy-dodecanoyl-ACP -> 11-methyl-trans-dodec-2-enoyl-ACP + H2O | cytoplasm | 4.2.1.59 | - | -
11-methyl-trans-dodec-2-enoyl-ACPNAD+ oxidoreductase (A-specific) | 11-methyl-trans-dodec-2-enoyl-ACP + H+ + NADH -> 11-methyl-dodecanoyl-ACP + NAD+ | cytoplasm | 1.3.1.9 | - | -
4-methyl-3-oxo-hexanoyl-ACPmalonyl-[acyl-carrier-protein] C-acyltransferase (decarboxylating) | 2-methylbutanoyl-ACP,2-methylbutyryl-ACP + H+ + Malonyl-[acyl-carrier protein] -> 4-methyl-3-oxo-hexanoyl-ACP + acyl carrier protein + CO2 | cytoplasm | 2.3.1.41 | - | -
4-methyl-3-oxo-hexanoyl-ACPNADP+ oxidoreductase | 4-methyl-3-oxo-hexanoyl-ACP + H+ + NADPH <-> 4-methyl-3-hydroxy-hexanoyl-ACP + NADP+ | cytoplasm | 1.1.1.100 | - | -
4-methyl-3-hydroxy-hexanoyl-ACP hydro-lyase | 4-methyl-3-hydroxy-hexanoyl-ACP -> 4-methyl-trans-hex-2-enoyl-ACP + H2O | cytoplasm | 4.2.1.59 | - | -
4mthex2eACP[c][e]:nad[c]P+ oxidoreductase (A-specific) | 4-methyl-trans-hex-2-enoyl-ACP + H+ + NADPH -> 4-methyl-hexanoyl-ACP + NADP+ | cytoplasm | 1.3.1.10 | - | -
4-methyl-hexanoyl-ACPmalonyl-[acyl-carrier-protein] C-acyltransferase (decarboxylating) | 4-methyl-hexanoyl-ACP + H+ + Malonyl-[acyl-carrier protein] -> 6-methyl-3-oxo-octanoyl-ACP + acyl carrier protein + CO2 | cytoplasm | 2.3.1.41 | - | -
6-methyl-3-oxo-octanoyl-ACPNADP+ oxidoreductase | 6-methyl-3-oxo-octanoyl-ACP + H+ + NADPH <-> 6-methyl-3-hydroxy-octanoyl-ACP + NADP+ | cytoplasm | 1.1.1.100 | - | -
6-methyl-3-hydroxy-octanoyl-ACP hydro-lyase | 6-methyl-3-hydroxy-octanoyl-ACP -> 6-methyl-trans-oct-2-enoyl-ACP + H2O | cytoplasm | 4.2.1.59 | - | -
6-methyl-trans-oct-2-enoyl-ACPNAD+ oxidoreductase (A-specific) | 6-methyl-trans-oct-2-enoyl-ACP + H+ + NADH -> 6-methyl-octanoyl-ACP + NAD+ | cytoplasm | 1.3.1.9 | - | -
6-methyl-octanoyl-ACPmalonyl-[acyl-carrier-protein] C-acyltransferase (decarboxylating) | 6-methyl-octanoyl-ACP + H+ + Malonyl-[acyl-carrier protein] -> 8-methyl-3-oxo-decanoyl-ACP + acyl carrier protein + CO2 | cytoplasm | 2.3.1.41 | - | -
8-methyl-3-oxo-decanoyl-ACPNADP+ oxidoreductase | 8-methyl-3-oxo-decanoyl-ACP + H+ + NADPH <-> 8-methyl-3-hydroxy-decanoyl-ACP + NADP+ | cytoplasm | 1.1.1.100 | - | -
8-methyl-3-hydroxy-decanoyl-ACP hydro-lyase | 8-methyl-3-hydroxy-decanoyl-ACP -> 8-methyl-trans-dec-2-enoyl-ACP + H2O | cytoplasm | 4.2.1.59 | - | -
8-methyl-trans-dec-2-enoyl-ACPNAD+ oxidoreductase (A-specific) | 8-methyl-trans-dec-2-enoyl-ACP + H+ + NADH -> 8-methyl-decanoyl-ACP + NAD+ | cytoplasm | 1.3.1.9 | - | -
8-methyl-decanoyl-ACPmalonyl-[acyl-carrier-protein] C-acyltransferase (decarboxylating) | 8-methyl-decanoyl-ACP + H+ + Malonyl-[acyl-carrier protein] -> 10-methyl-3-oxo-dodecanoyl-ACP + acyl carrier protein + CO2 | cytoplasm | 2.3.1.41 | - | -
10-methyl-3-oxo-dodecanoyl-ACPNADP+ oxidoreductase | 10-methyl-3-oxo-dodecanoyl-ACP + H+ + NADPH <-> 10-methyl-3-hydroxy-dodecanoyl-ACP + NADP+ | cytoplasm | 1.1.1.100 | - | -